# Cardiolipin Biosynthesis CL(a-13:0/i-14:0/i-12:0/i-16:0) (SMP0046016, PW046922)

Organism: Homo sapiens
Category: Disease

## Summary
Cardiolipin (CL) is an important component of the inner mitochondrial membrane where it constitutes about 20% of the total lipid composition. It is essential for the optimal function of numerous enzymes that are involved in mitochondrial energy metabolism. (Wikipedia) Cardiolipin biosynthesis occurs mainly in the mitochondria, but there also exists an alternative synthesis route for CDP-diacylglycerol that takes place in the endoplasmic reticulum. This second route may supplement this pathway. All membrane-localized enzymes are coloured dark green in the image. First, dihydroxyacetone phosphate (or glycerone phosphate) from glycolysis is used by the cytosolic enzyme glycerol-3-phosphate dehydrogenase [NAD(+)] to synthesize sn-glycerol 3-phosphate. Second, the mitochondrial outer membrane enzyme glycerol-3-phosphate acyltransferase esterifies an acyl-group to the sn-1 position of sn-glycerol 3-phosphate to form 1-acyl-sn-glycerol 3-phosphate (lysophosphatidic acid or LPA). Third, the enzyme 1-acyl-sn-glycerol-3-phosphate acyltransferase converts LPA into phosphatidic acid (PA or 1,2-diacyl-sn-glycerol 3-phosphate) by esterifying an acyl-group to the sn-2 position of the glycerol backbone. PA is then transferred to the inner mitochondrial membrane to continue cardiolipin synthesis. Fourth, magnesium-dependent phosphatidate cytidylyltransferase catalyzes the conversion of PA into CDP-diacylglycerol. Fifth, CDP-diacylglycerol--glycerol-3-phosphate 3-phosphatidyltransferase synthesizes phosphatidylglycerophosphate (PGP). Sixth, phosphatidylglycerophosphatase and protein-tyrosine phosphatase dephosphorylates PGP to form phosphatidylglycerol (PG). Last, cardiolipin synthase catalyzes the synthesis of cardiolipin by transferring a phosphatidyl group from a second CDP-diacylglycerol to PG. It requires a divalent metal cation cofactor. Newly synthesized cardiolipins undergo remodeling, a process carried out by the enzyme tafazzin. A mutated tafazzin gene disrupts this post-synthetic remodeling and causes Barth syndrome (BTHS), an X-linked human disease (PMID: 16973164). BTHS patients seem to lack acyl specificity and consequently, many potential cardiolipin species can exist (PMID: 16226238).

## Reactions
1. NADH + Dihydroxyacetone phosphate + Hydrogen Ion => NAD + Glycerol 3-phosphate; catalysed by Glycerol-3-phosphate dehydrogenase [NAD(+)], cytoplasmic (GPD1)
2. Anteisotridecanoyl-CoA + Glycerol 3-phosphate => Coenzyme A + LPA(a-13:0/0:0); catalysed by Glycerol-3-phosphate acyltransferase 1, mitochondrial (GPAM)
3. LPA(a-13:0/0:0) + Isotetradecanoyl-CoA => Coenzyme A + PA(a-13:0/i-14:0); catalysed by 1-acyl-sn-glycerol-3-phosphate acyltransferase epsilon (AGPAT5)
4. Cytidine triphosphate + PA(a-13:0/i-14:0) => CDP-DG(a-13:0/i-14:0) + Pyrophosphate; catalysed by Phosphatidate cytidylyltransferase 2 (CDS2); EC 2.7.7.41
5. CDP-DG(a-13:0/i-14:0) + Glycerol 3-phosphate => Cytidine monophosphate + PGP(a-13:0/i-14:0); catalysed by CDP-diacylglycerol--glycerol-3-phosphate 3-phosphatidyltransferase, mitochondrial (PGS1); EC 2.7.8.5
6. Water + PGP(a-13:0/i-14:0) => PG(a-13:0/i-14:0) + Phosphate; catalysed by Phosphatidylglycerophosphatase and protein-tyrosine phosphatase 1 (PTPMT1)
7. CDP-DG(i-12:0/i-16:0) + PG(a-13:0/i-14:0) => Cytidine monophosphate + CL(a-13:0/i-14:0/i-12:0/i-16:0); catalysed by Cardiolipin synthase (CRLS1)

## Linked pathways
Glycolysis via Dihydroxyacetone phosphate

## Proteins
Phosphatidate cytidylyltransferase 2 (CDS2, O95674); Cardiolipin synthase (CRLS1, Q9UJA2); CDP-diacylglycerol--glycerol-3-phosphate 3-phosphatidyltransferase, mitochondrial (PGS1, Q32NB8); Glycerol-3-phosphate acyltransferase 1, mitochondrial (GPAM, Q9HCL2); Glycerol-3-phosphate dehydrogenase [NAD(+)], cytoplasmic (GPD1, P21695); Phosphatidylglycerophosphatase and protein-tyrosine phosphatase 1 (PTPMT1, Q8WUK0); 1-acyl-sn-glycerol-3-phosphate acyltransferase epsilon (AGPAT5, Q9NUQ2)

## Metabolites
Anteisotridecanoyl-CoA; CDP-DG(a-13:0/i-14:0); CDP-DG(i-12:0/i-16:0); CL(a-13:0/i-14:0/i-12:0/i-16:0); Coenzyme A; Cytidine monophosphate; Cytidine triphosphate; Dihydroxyacetone phosphate; Glycerol 3-phosphate; Hydrogen Ion; Isotetradecanoyl-CoA; LPA(a-13:0/0:0); NAD; NADH; PA(a-13:0/i-14:0); PG(a-13:0/i-14:0); PGP(a-13:0/i-14:0); Phosphate; Pyrophosphate; Water

## References
PMID 16678169, PMID 21173190, PMID 22409430, PMID 18238778, PMID 16460752, PMID 24549054, PMID 7772607, PMID 14702039, PMID 17974005